A KEGG organism pathway
Organism: Candidatus Reidiella endopervernicosa (Prokaryotes > Bacteria > other Gammaproteobacteria > Reidiella)
The steps and any description are KEGG's general ones. This genome's genes are matched to them by orthology.

[Reaction sequence 1]
(1) D-Fructose 6-phosphate => D-Glucosamine 6-phosphate. L-Glutamine + D-Fructose 6-phosphate <=> L-Glutamate + D-Glucosamine 6-phosphate (R00768, EC 2.6.1.16). Catalysed by glutamine---fructose-6-phosphate transaminase (isomerizing): glmS (HUE57_02720).
(2) D-Glucosamine 6-phosphate => alpha-D-Glucosamine 1-phosphate. alpha-D-Glucosamine 1-phosphate <=> D-Glucosamine 6-phosphate (R02060, EC 5.4.2.10). Catalysed by phosphoglucosamine mutase: glmM (HUE57_09460).
(3) alpha-D-Glucosamine 1-phosphate => N-Acetyl-alpha-D-glucosamine 1-phosphate. Acetyl-CoA + alpha-D-Glucosamine 1-phosphate <=> CoA + N-Acetyl-alpha-D-glucosamine 1-phosphate (R05332, EC 2.3.1.157). Catalysed by bifunctional UDP-N-acetylglucosamine pyrophosphorylase / glucosamine-1-phosphate N-acetyltransferase: glmU (HUE57_02725).
(4) N-Acetyl-alpha-D-glucosamine 1-phosphate => UDP-N-acetyl-alpha-D-glucosamine. UTP + N-Acetyl-alpha-D-glucosamine 1-phosphate <=> Diphosphate + UDP-N-acetyl-alpha-D-glucosamine (R00416, EC 2.7.7.23). Catalysed by bifunctional UDP-N-acetylglucosamine pyrophosphorylase / glucosamine-1-phosphate N-acetyltransferase: glmU.
(5) UDP-N-acetyl-alpha-D-glucosamine => UDP-N-acetyl-3-(1-carboxyvinyl)-D-glucosamine. Phosphoenolpyruvate + UDP-N-acetyl-alpha-D-glucosamine <=> UDP-N-acetyl-3-(1-carboxyvinyl)-D-glucosamine + Orthophosphate (R00660, EC 2.5.1.7). Catalysed by UDP-N-acetylglucosamine 1-carboxyvinyltransferase: murA (HUE57_07625).
(6) UDP-N-acetyl-3-(1-carboxyvinyl)-D-glucosamine => UDP-N-acetylmuramate. UDP-N-acetylmuramate + NAD+ <=> UDP-N-acetyl-3-(1-carboxyvinyl)-D-glucosamine + NADH + H+ (R03191, EC 1.3.1.98). Catalysed by UDP-N-acetylmuramate dehydrogenase: murB (HUE57_07815). Alternatively: UDP-N-acetylmuramate + NADP+ <=> UDP-N-acetyl-3-(1-carboxyvinyl)-D-glucosamine + NADPH + H+ (R03192, EC 1.3.1.98). Catalysed by UDP-N-acetylmuramate dehydrogenase: murB.

[Reaction sequence 2]
(1) Sedoheptulose 7-phosphate <=> D-glycero-beta-D-manno-Heptose 7-phosphate (R05645, EC 5.3.1.28). Catalysed by D-sedoheptulose 7-phosphate isomerase: HUE57_07725.
(2) D-glycero-beta-D-manno-Heptose 7-phosphate => D-glycero-beta-D-manno-Heptose 1,7-bisphosphate. ATP + D-glycero-beta-D-manno-Heptose 7-phosphate <=> ADP + D-glycero-beta-D-manno-Heptose 1,7-bisphosphate (R05646, EC 2.7.1.167). Catalysed by D-beta-D-heptose 7-phosphate kinase / D-beta-D-heptose 1-phosphate adenosyltransferase: hldE (HUE57_17550).
(3) D-glycero-beta-D-manno-Heptose 1,7-bisphosphate => D-glycero-beta-D-manno-Heptose 1-phosphate. D-glycero-beta-D-manno-Heptose 1,7-bisphosphate + H2O <=> D-glycero-beta-D-manno-Heptose 1-phosphate + Orthophosphate (R05647, EC 3.1.3.82). Catalysed by D-glycero-D-manno-heptose 1,7-bisphosphate phosphatase: gmhB (HUE57_03200).
(4) D-glycero-beta-D-manno-Heptose 1-phosphate => ADP-D-glycero-beta-D-manno-heptose. ATP + D-glycero-beta-D-manno-Heptose 1-phosphate <=> Diphosphate + ADP-D-glycero-beta-D-manno-heptose (R05644, EC 2.7.7.70). Catalysed by D-beta-D-heptose 7-phosphate kinase / D-beta-D-heptose 1-phosphate adenosyltransferase: hldE.
(5) ADP-D-glycero-beta-D-manno-heptose <=> ADP-L-glycero-beta-D-manno-heptose (R05176, EC 5.1.3.20). Catalysed by ADP-L-glycero-D-manno-heptose 6-epimerase: rfaD (HUE57_17555).

[Reaction sequence 3]
(1) D-Ribulose 5-phosphate => D-Arabinose 5-phosphate. D-Arabinose 5-phosphate <=> D-Ribulose 5-phosphate (R01530, EC 5.3.1.13). Catalysed by arabinose-5-phosphate isomerase: HUE57_07570.
(2) D-Arabinose 5-phosphate => 3-Deoxy-D-manno-octulosonate 8-phosphate. 3-Deoxy-D-manno-octulosonate 8-phosphate + Orthophosphate <=> Phosphoenolpyruvate + D-Arabinose 5-phosphate + H2O (R03254, EC 2.5.1.55). Catalysed by 2-dehydro-3-deoxyphosphooctonate aldolase (KDO 8-P synthase): kdsA (HUE57_12885).
(3) 3-Deoxy-D-manno-octulosonate 8-phosphate => 3-Deoxy-D-manno-octulosonate. 3-Deoxy-D-manno-octulosonate 8-phosphate + H2O <=> 3-Deoxy-D-manno-octulosonate + Orthophosphate (R03350, EC 3.1.3.45). Catalysed by 3-deoxy-D-manno-octulosonate 8-phosphate phosphatase (KDO 8-P phosphatase): kdsC (HUE57_07565).
(4) 3-Deoxy-D-manno-octulosonate => CMP-3-deoxy-D-manno-octulosonate. CTP + 3-Deoxy-D-manno-octulosonate <=> Diphosphate + CMP-3-deoxy-D-manno-octulosonate (R03351, EC 2.7.7.38). Catalysed by 3-deoxy-manno-octulosonate cytidylyltransferase (CMP-KDO synthetase): kdsB (HUE57_12360).

[Reaction sequence 4]
(1) D-Glucose 1-phosphate => dTDP-glucose. dTTP + D-Glucose 1-phosphate <=> Diphosphate + dTDP-glucose (R02328, EC 2.7.7.24). Catalysed by glucose-1-phosphate thymidylyltransferase: rfbA (HUE57_07300).
(2) dTDP-glucose => dTDP-4-oxo-6-deoxy-D-glucose. dTDP-glucose <=> dTDP-4-oxo-6-deoxy-D-glucose + H2O (R06513, EC 4.2.1.46). Catalysed by dTDP-glucose 4,6-dehydratase: rfbB (HUE57_07295).
(3) dTDP-4-oxo-6-deoxy-D-glucose <=> dTDP-4-dehydro-beta-L-rhamnose (R06514, EC 5.1.3.13). Catalysed by dTDP-4-dehydrorhamnose 3,5-epimerase: HUE57_03570, rfbC (HUE57_07305).
(4) dTDP-4-dehydro-beta-L-rhamnose => dTDP-L-rhamnose. dTDP-L-rhamnose + NADP+ <=> dTDP-4-dehydro-beta-L-rhamnose + NADPH + H+ (R02777, EC 1.1.1.133). Catalysed by dTDP-4-dehydrorhamnose reductase: rfbD (HUE57_07310).

[Reaction sequence 5]
(1) 1,6-Anhydro-N-acetyl-beta-muramate => N-Acetylmuramic acid 6-phosphate. ATP + 1,6-Anhydro-N-acetyl-beta-muramate + H2O <=> ADP + N-Acetylmuramic acid 6-phosphate (R12755, EC 2.7.1.170). Catalysed by anhydro-N-acetylmuramic acid kinase: HUE57_06930.
(2) N-Acetylmuramic acid 6-phosphate => N-Acetylmuramate. N-Acetylmuramic acid 6-phosphate + H2O <=> N-Acetylmuramate + Orthophosphate (R11785, EC 3.1.3.105). Catalysed by N-acetyl-D-muramate 6-phosphate phosphatase: HUE57_10405.
(3) N-Acetylmuramate => N-Acetylmuramic acid alpha-1-phosphate. N-Acetylmuramate + ATP <=> N-Acetylmuramic acid alpha-1-phosphate + ADP (R11024, EC 2.7.1.221). Catalysed by N-acetylmuramate 1-kinase: HUE57_06340.
(4) N-Acetylmuramic acid alpha-1-phosphate => UDP-N-acetylmuramate. N-Acetylmuramic acid alpha-1-phosphate + UTP <=> UDP-N-acetylmuramate + Diphosphate (R11025, EC 2.7.7.99). Catalysed by N-acetyl-alpha-D-muramate 1-phosphate uridylyltransferase: HUE57_06435.

[Reaction sequence 6]
(1) alpha-D-Glucose => alpha-D-Glucose 6-phosphate. ATP + alpha-D-Glucose <=> ADP + alpha-D-Glucose 6-phosphate (R01786, EC 2.7.1.2). Catalysed by glucokinase: HUE57_06225.
(2) alpha-D-Glucose 6-phosphate => D-Glucose 1-phosphate. D-Glucose 1-phosphate <=> alpha-D-Glucose 6-phosphate (R00959, EC 5.4.2.2). Catalysed by phosphoglucomutase: HUE57_13090; phosphomannomutase / phosphoglucomutase: HUE57_05390.
(3) D-Glucose 1-phosphate => UDP-glucose. UTP + D-Glucose 1-phosphate <=> Diphosphate + UDP-glucose (R00289, EC 2.7.7.9). Catalysed by UTP--glucose-1-phosphate uridylyltransferase: galU (HUE57_09055).

[Reaction sequence 7]
(1) D-Fructose 6-phosphate <=> D-Mannose 6-phosphate. D-Mannose 6-phosphate <=> D-Fructose 6-phosphate (R00772, EC 5.3.1.8). Catalysed by mannose-1-phosphate guanylyltransferase / mannose-6-phosphate isomerase: HUE57_13040.
(2) D-Mannose 6-phosphate <=> D-Mannose 1-phosphate (R01818, EC 5.4.2.8). Catalysed by phosphomannomutase / phosphoglucomutase: HUE57_05390.
(3) D-Mannose 1-phosphate => GDP-mannose. GTP + D-Mannose 1-phosphate <=> Diphosphate + GDP-mannose (R00885, EC 2.7.7.13). Catalysed by mannose-1-phosphate guanylyltransferase / mannose-6-phosphate isomerase: HUE57_13040.

[Reaction sequence 8]
(1) UDP-glucose => UDP-glucuronate. UDP-glucose + H2O + 2 NAD+ <=> UDP-glucuronate + 2 NADH + 2 H+ (R00286, EC 1.1.1.22). Catalysed by UDPglucose 6-dehydrogenase: HUE57_07045.
(2) UDP-glucuronate <=> UDP-D-galacturonate (R01385, EC 5.1.3.6). Catalysed by UDP-glucuronate 4-epimerase: HUE57_04115.

[Reaction sequence 9]
(1) UDP-glucose <=> UDP-alpha-D-galactose (R00291, EC 5.1.3.2). Catalysed by UDP-glucose 4-epimerase: galE (HUE57_12155).
(2) UDP-alpha-D-galactose <=> UDP-alpha-D-galactofuranose (R00505, EC 5.4.99.9). Catalysed by UDP-galactopyranose mutase: glf (HUE57_00865).

[Reaction sequence 10 (genes listed for only part of it)]
(1) Sedoheptulose 7-phosphate <=> D-glycero-alpha-D-manno-Heptose 7-phosphate (R09769, EC 5.3.1.28). Catalysed by D-sedoheptulose 7-phosphate isomerase: HUE57_07725.
(2) D-glycero-alpha-D-manno-Heptose 7-phosphate => D-glycero-alpha-D-manno-Heptose 1,7-bisphosphate. Reaction R09770. No gene is listed for this step.
(3) D-glycero-alpha-D-manno-Heptose 1,7-bisphosphate => D-glycero-alpha-D-manno-Heptose 1-phosphate. D-glycero-alpha-D-manno-Heptose 1,7-bisphosphate + H2O <=> D-glycero-alpha-D-manno-Heptose 1-phosphate + Orthophosphate (R09771, EC 3.1.3.83). Catalysed by D-glycero-D-manno-heptose 1,7-bisphosphate phosphatase: gmhB.
(4) D-glycero-alpha-D-manno-Heptose 1-phosphate => GDP-D-glycero-alpha-D-manno-heptose. Reaction R09772. No gene is listed for this step.

[Reaction sequence 11 (genes listed for only part of it)]
(1) UDP-N-acetyl-alpha-D-glucosamine => UDP-N-acetyl-2-amino-2-deoxy-D-glucuronate. UDP-N-acetyl-alpha-D-glucosamine + 2 NAD+ + H2O <=> UDP-N-acetyl-2-amino-2-deoxy-D-glucuronate + 2 NADH + 2 H+ (R00421, EC 1.1.1.136). Catalysed by UDP-N-acetyl-D-glucosamine/UDP-N-acetyl-D-galactosamine dehydrogenase: tviB (HUE57_04110).
(2) UDP-N-acetyl-2-amino-2-deoxy-D-glucuronate <=> UDP-N-acetyl-D-galactosaminuronic acid. Reaction R08706. No gene is listed for this step.
(3) From the substrate of step 1: UDP-N-acetyl-alpha-D-glucosamine <=> UDP-N-acetyl-D-galactosamine. Reaction R00418. No gene is listed for this step.
(4) UDP-N-acetyl-D-galactosamine => UDP-N-acetyl-D-galactosaminuronic acid. UDP-N-acetyl-D-galactosamine + 2 NAD+ + H2O <=> UDP-N-acetyl-D-galactosaminuronic acid + 2 NADH + 2 H+ (R06894, EC 1.1.1.-). Catalysed by UDP-N-acetyl-D-glucosamine/UDP-N-acetyl-D-galactosamine dehydrogenase: tviB.

[Further reactions]
  dTDP-4-oxo-6-deoxy-D-glucose => dTDP-3,4-dioxo-2,6-dideoxy-D-glucose. dTDP-4-oxo-6-deoxy-D-glucose <=> dTDP-3,4-dioxo-2,6-dideoxy-D-glucose + H2O (R05518, EC 4.2.1.159). Catalysed by dTDP-4-dehydro-6-deoxy-alpha-D-glucopyranose 2,3-dehydratase: HUE57_13920.
  D-Glucose 1-phosphate => CDP-glucose. CTP + D-Glucose 1-phosphate <=> Diphosphate + CDP-glucose (R00956, EC 2.7.7.33). Catalysed by glucose-1-phosphate cytidylyltransferase: rfbF (HUE57_08405).
  CDP-4-dehydro-6-deoxy-D-glucose => CDP-4-dehydro-3,6-dideoxy-D-glucose. CDP-4-dehydro-3,6-dideoxy-D-glucose + NAD+ + H2O <=> CDP-4-dehydro-6-deoxy-D-glucose + NADH + H+ (R03391, EC 1.17.1.1). Catalysed by CDP-4-dehydro-6-deoxyglucose reductase, E3: HUE57_04020, HUE57_08995.
  CDP-4-dehydro-6-deoxy-D-glucose => CDP-4-dehydro-3,6-dideoxy-D-glucose. CDP-4-dehydro-3,6-dideoxy-D-glucose + NADP+ + H2O <=> CDP-4-dehydro-6-deoxy-D-glucose + NADPH + H+ (R03392, EC 1.17.1.1). Catalysed by CDP-4-dehydro-6-deoxyglucose reductase, E3: HUE57_04020, HUE57_08995.
  D-Glucose 1-phosphate => ADP-glucose. ATP + D-Glucose 1-phosphate <=> Diphosphate + ADP-glucose (R00948, EC 2.7.7.27). Catalysed by glucose-1-phosphate adenylyltransferase: glgC (HUE57_14030).
  GDP-mannose => GDP-D-mannuronate. GDP-mannose + H2O + 2 NAD+ <=> GDP-D-mannuronate + 2 NADH + 2 H+ (R00880, EC 1.1.1.132). Catalysed by GDP-mannose 6-dehydrogenase: HUE57_13005.
  GDP-mannose <=> GDP-L-galactose (R00889, EC 5.1.3.18). Catalysed by GDP-D-mannose 3', 5'-epimerase: HUE57_00880.
  GDP-mannose <=> GDP-L-gulose (R07672, EC 5.1.3.18). Catalysed by GDP-D-mannose 3', 5'-epimerase: HUE57_00880.
  alpha-D-Glucose 6-phosphate <=> D-Fructose 6-phosphate (R13199, EC 5.3.1.9). Catalysed by glucose-6-phosphate isomerase: pgi (HUE57_08040).
  UDP-L-arabinose <=> UDP-L-arabinofuranose (R09009, EC 5.4.99.9). Catalysed by UDP-galactopyranose mutase: glf.
  N-Acetyl-D-glucosamine => N-Acetyl-alpha-D-glucosamine 1-phosphate. N-Acetyl-D-glucosamine + ATP <=> N-Acetyl-alpha-D-glucosamine 1-phosphate + ADP (R08968, EC 2.7.1.162, 2.7.1.-). Catalysed by N-acetylmuramate 1-kinase: HUE57_06340.
  D-Fructose => D-Fructose 6-phosphate. ATP + D-Fructose <=> ADP + D-Fructose 6-phosphate (R00760, EC 2.7.1.4). Catalysed by fructokinase: HUE57_16395.

This pathway is Biosynthesis of nucleotide sugars - Candidatus Reidiella endopervernicosa.
KEGG pathway rev01250
Class: Pathway map

[Modules complete in this genome]
  CMP-KDO biosynthesis, ribulose-5P => CMP-KDO (M00063)
  ADP-LDmanHep biosynthesis, sedoheptulose-7P => ADP-LDmanHep (M00064)
  UDP-Glc biosynthesis, Glc => UDP-Glc (M00549)
  dTDP-L-Rha biosynthesis, Glc-1P => dTDP-L-Rha (M00793)
  UDP-GlcNAc biosynthesis, prokaryotes, Fru-6P => UDP-GlcNAc (M00909)
  UDP-MurNAc biosynthesis, Fru-6P => UDP-MurNAc (M00995)
  UDP-GlcA/GalA biosynthesis, UDP-Glc => UDP-GlcA => UDP-GalA (M00999)
  UDP-MurNAc biosynthesis, anhMurNAc => UDP-MurNAc (M00996)
  UDP-Galf biosynthesis, UDP-Glc => UDP-Galf (M01004)
  GDP-Man biosynthesis, Fru-6P => GDP-Man (M01000)
